Transport, Outer Membrane in Burkholderia gladioli
Subsystem of Burkholderia.gladioli_21_model (LanCong07/maize), a genome-scale metabolic model of Burkholderia gladioli. It holds 27 reactions and 2 genes.
The model file names no subsystems; reactions are grouped by the subsystem or pathway that their identifiers have in BiGG, VMH, KEGG or MetaCyc, so a group may be only a fragment of its pathway.

1. Chloramphenicol transport via TolC system
   Chloramphenicol [periplasm] + H+ [periplasm] -> Chloramphenicol [extracellular space] + H+ [cytosol]
   Genes: bin4_fa_28 or (bin4_fa_10 and bin4_fa_28)

2. Doxorubicin transport via TolC system
   Doxorubicin [periplasm] + H+ [periplasm] -> Doxorubicin [extracellular space] + H+ [cytosol]
   Genes: bin4_fa_28

3. Fusidic acid transport via TolC system
   Fusidic acid [periplasm] + H+ [periplasm] -> Fusidic acid [extracellular space] + H+ [cytosol]
   Genes: bin4_fa_28

4. Tetracycline transport via TolC system
   H+ [periplasm] + Tetracycline [periplasm] -> H+ [cytosol] + Tetracycline [extracellular space]
   Genes: bin4_fa_28 or (bin4_fa_10 and bin4_fa_28)

5. Novobiocin transport via diffusion (extracellular to periplasm)
   Novobiocin [extracellular space] <-> Novobiocin [periplasm]
   Genes: none (spontaneous)

6. Novobiocin transport via TolC system
   H+ [periplasm] + Novobiocin [periplasm] -> H+ [cytosol] + Novobiocin [extracellular space]
   Genes: bin4_fa_28

Boundary reactions, extracellular space, both ways: 3-Methylbutanoic acid; 5-Oxoproline; Ampicillin; Trans-Cinnamate; Creatine cytosol; N,N-Dimethylglycine; Glycylglycine; L histidinylhistidine; Leucylleucine; M-Xylene; P-methyltoluene; Toluene; Vanillin.

Boundary reactions, periplasm, both ways: FMN C17H19N4O9P; Indole 3 acetate; 3 hydroxydecanoic acid; 3 Hydroxy 4Z decenic acid; 3 Hydroxyphenylbutanoic acid.

Boundary reactions, extracellular space, leaves the system: 10 Phenyldecanoic acid; 9 Phenylnonanoic acid; 2 4 6 Trinitrotoluene.

Genes: bin4_fa_28, bin4_fa_10